One subsystem of AGORA2 Salmonella enterica subsp enterica serovar Agona str 67 H 09, a genome-scale metabolic model of Salmonella enterica subsp enterica serovar Agona str 67 H 09, version 2.01: 12 reactions and 18 genes.

1. D-Glutamate hydro-lyase (cyclizing)
   D-Glutamate ⇌ 5-Oxo-D-proline + H2O  (cytosol)
   Genes: SA67_RS07500

2. glutamate racemase, EC 5.1.1.3
   D-Glutamate ⇌ L-glutamate  (cytosol)
   Genes: 1265667.3.3931.peg

3. L-Alanine Transaminase, EC 2.6.1.2
   2-Oxoglutarate + L-alanine ⇌ L-glutamate + Pyruvate  (cytosol)
   Genes: 1265667.3.131.peg

4. ATP:L-glutamate 1-phosphotransferase
   ATP + L-glutamate + H+ ⇌ ADP + L-Glutamyl 1-phosphate  (cytosol)
   Genes: WP_000111274.1 or SA67_RS11415

5. Glutamine Synthetase, EC 6.3.1.2
   ATP + L-glutamate + Ammonium → ADP + L-glutamine + H+ + phosphate  (cytosol)
   Genes: 1265667.3.3804_18.peg

6. glutaminase, EC 1.4.1.13, 1.4.7.1, 3.5.1.2, 3.5.1.38, 4.3.3.6, 6.3.4.2, 6.3.5.2, 6.3.5.4, 6.3.5.5
   L-glutamine + H2O → L-glutamate + Ammonium  (cytosol)
   Genes: 1265667.3.2394.peg

7. Glutamate Decarboxylase, EC 4.1.1.15
   L-glutamate + H+ → 4-Aminobutanoate + CO2  (cytosol)
   Genes: WP_000978690.1 or WP_001278580.1

8. 4-aminobutyrate transaminase, EC 2.6.1.19
   4-Aminobutanoate + 2-Oxoglutarate → L-glutamate + Succinic semialdehyde  (cytosol)
   Genes: SA67_RS07275

9. L-Glutamate:NADP+ oxidoreductase (transaminating), EC 1.4.1.13
   2 L-glutamate + NADP+ ⇌ 2-Oxoglutarate + L-glutamine + H+ + NADPH  (cytosol)
   Genes: (SA67_RS07445 or SA67_RS14975 or SA67_RS15915) and SA67_RS14980

10. glutamate synthase (NADH2), EC 1.4.1.13
   2-Oxoglutarate + L-glutamine + H+ + NADH → 2 L-glutamate + NAD+  (cytosol)
   Genes: 1265667.3.1754_2.peg or 1265667.3.1755_1.peg or 1265667.3.1955_2.peg

11. 1-pyrroline-5-carboxylate dehydrogenase, EC 1.5.1.12
   1-Pyrroline-5-carboxylate + 2 H2O + NAD+ → L-glutamate + H+ + NADH  (cytosol)
   Genes: SA67_RS21655

12. 1-pyrroline-5-carboxylate dehydrogenase, EC 1.5.1.12
   L-Glutamate 5-semialdehyde + H2O + NAD+ → L-glutamate + 2 H+ + NADH  (cytosol)
   Genes: SA67_RS21655

Genes: SA67_RS07275, 1265667.3.131.peg, WP_000111274.1, SA67_RS11415, 1265667.3.3804_18.peg, WP_000978690.1, WP_001278580.1, SA67_RS07500, 1265667.3.2394.peg, SA67_RS07445, SA67_RS14975, SA67_RS15915, SA67_RS14980, 1265667.3.3931.peg, 1265667.3.1754_2.peg, 1265667.3.1755_1.peg, 1265667.3.1955_2.peg, SA67_RS21655

Subsystem: Glutamate metabolism